EMBL GEMs Vibrio fluvialis ATCC 33809: Glycerophospholipid metabolism (part 1 of 2)
Organism: Vibrio fluvialis ATCC 33809
216 reactions and 27 genes.
The model file names no subsystems; reactions are grouped by the subsystem or pathway that their identifiers have in BiGG, VMH, KEGG or MetaCyc, so a group may be only a fragment of its pathway.

1. Acyl-(acyl carrier protein):phosphate acyltransferase (C12:0)
   Dodecanoyl-ACP (n-C12:0ACP) + H+ + Phosphate -> Acyl carrier protein + Dodecanoly-phosphate (n-C12:0)  (cytosol)
   Genes: acpP and plsX

2. Acyl-phosphate:glycerol-3-phosphate acyltransferase (C12:0)
   Dodecanoly-phosphate (n-C12:0) + Glycerol 3-phosphate -> 1-dodecanoyl-sn-glycerol 3-phosphate + H+ + Phosphate  (cytosol)
   Genes: plsY

3. 1-tetradecanoyl-sn-glycerol 3-phosphate O-acyltransferase (n-C12:0), EC 2.3.1.51
   1-dodecanoyl-sn-glycerol 3-phosphate + Dodecanoyl-ACP (n-C12:0ACP) -> Acyl carrier protein + 1,2-didodecanoyl-sn-glycerol 3-phosphate  (cytosol)
   Genes: AL536_RS30445

4. CDP-diacylglycerol synthetase (n-C12:0), EC 2.7.7.41
   CTP + H+ + 1,2-didodecanoyl-sn-glycerol 3-phosphate -> CDP-1,2-didodecanoylglycerol + Diphosphate  (cytosol)
   Genes: AL536_RS38450 or AL536_RS31935

5. Phosphatidylglycerol synthase (n-C12:0), EC 2.7.8.5
   CDP-1,2-didodecanoylglycerol + Glycerol 3-phosphate -> CMP + H+ + Phosphatidylglycerophosphate (didodecanoyl, n-C12:0)  (cytosol)
   Genes: pgsA

6. Phosphatidylglycerol phosphate phosphatase (n-C14:0), EC 3.1.3.27
   H2O + Phosphatidylglycerophosphate (didodecanoyl, n-C12:0) -> Phosphatidylglycerol (didodecanoyl, n-C12:0) + Phosphate  (cytosol)
   Genes: pgpA or AL536_RS30090

7. Phosphatidylserine syntase (n-C12:0), EC 2.7.8.8
   CDP-1,2-didodecanoylglycerol + L-Serine -> CMP + H+ + Phosphatidylserine (didodecanoyl, n-C12:0)  (cytosol)
   Genes: pssA

8. Phosphatidylserine decarboxylase (n-C12:0), EC 4.1.1.65
   H+ + Phosphatidylserine (didodecanoyl, n-C12:0) -> CO2 + Phosphatidylethanolamine (didodecanoyl, n-C12:0)  (cytosol)
   Genes: asd

9. Phosphatidate phosphatase (n-C12:0)
   H2O + 1,2-didodecanoyl-sn-glycerol 3-phosphate -> 1,2-Diacyl-sn-glycerol (didodecanoyl, n-C12:0) + Phosphate  (cytosol)
   Genes: AL536_RS30090

10. Diacylglycerol kinase (n-C12:0)
   1,2-Diacyl-sn-glycerol (didodecanoyl, n-C12:0) + ATP -> ADP + H+ + 1,2-didodecanoyl-sn-glycerol 3-phosphate  (cytosol)
   Genes: AL536_RS43910 or AL536_RS30640

11. Acylphosphatase (C12:0)
   Dodecanoly-phosphate (n-C12:0) + H2O -> Dodecanoate (n-C12:0) + 2 H+ + Phosphate  (cytosol)
   Genes: yccX

12. 2-acyl-glycerophospho-ethanolamine acyltransferase (n-C12:0)
   2-Acyl-sn-glycero-3-phosphoethanolamine (n-C12:0) + ATP + Dodecanoate (n-C12:0) -> AMP + Phosphatidylethanolamine (didodecanoyl, n-C12:0) + Diphosphate  (cytosol)
   Genes: AL536_RS24060 or AL536_RS33490

13. 2-acyl-glycerophospho-glycerol acyltransferase (n-C12:0)
   2-Acyl-sn-glycero-3-phosphoglycerol (n-C12:0) + ATP + Dodecanoate (n-C12:0) -> AMP + Phosphatidylglycerol (didodecanoyl, n-C12:0) + Diphosphate  (cytosol)
   Genes: AL536_RS24060 or AL536_RS33490

14. Acyl-(acyl carrier protein):phosphate acyltransferase (C14:0)
   H+ + Myristoyl-ACP (n-C14:0ACP) + Phosphate -> Acyl carrier protein + Tetradecanoyl-phosphate (n-C14:0)  (cytosol)
   Genes: acpP and plsX

15. Acyl-phosphate:glycerol-3-phosphate acyltransferase (C14:0)
   Glycerol 3-phosphate + Tetradecanoyl-phosphate (n-C14:0) -> 1-tetradecanoyl-sn-glycerol 3-phosphate + H+ + Phosphate  (cytosol)
   Genes: plsY

16. 1-tetradecanoyl-sn-glycerol 3-phosphate O-acyltransferase (n-C14:0), EC 2.3.1.51
   1-tetradecanoyl-sn-glycerol 3-phosphate + Myristoyl-ACP (n-C14:0ACP) -> Acyl carrier protein + 1,2-ditetradecanoyl-sn-glycerol 3-phosphate  (cytosol)
   Genes: AL536_RS30445

17. CDP-diacylglycerol synthetase (n-C14:0), EC 2.7.7.41
   CTP + H+ + 1,2-ditetradecanoyl-sn-glycerol 3-phosphate -> CDP-1,2-ditetradecanoylglycerol + Diphosphate  (cytosol)
   Genes: AL536_RS38450 or AL536_RS31935

18. Phosphatidylglycerol synthase (n-C14:0)
   CDP-1,2-ditetradecanoylglycerol + Glycerol 3-phosphate -> CMP + H+ + Phosphatidylglycerophosphate (ditetradecanoyl, n-C14:0)  (cytosol)
   Genes: pgsA

19. Phosphatidylglycerol phosphate phosphatase (n-C14:0)
   H2O + Phosphatidylglycerophosphate (ditetradecanoyl, n-C14:0) -> Phosphatidylglycerol (ditetradecanoyl, n-C14:0) + Phosphate  (cytosol)
   Genes: pgpA or AL536_RS30090

20. Phosphatidylserine syntase (n-C14:0)
   CDP-1,2-ditetradecanoylglycerol + L-Serine -> CMP + H+ + Phosphatidylserine (ditetradecanoyl, n-C14:0)  (cytosol)
   Genes: pssA

21. Phosphatidylserine decarboxylase (n-C14:0)
   H+ + Phosphatidylserine (ditetradecanoyl, n-C14:0) -> CO2 + Phosphatidylethanolamine (ditetradecanoyl, n-C14:0)  (cytosol)
   Genes: asd

22. Phosphatidate phosphatase (n-C14:0)
   H2O + 1,2-ditetradecanoyl-sn-glycerol 3-phosphate -> 1,2-Diacyl-sn-glycerol (ditetradecanoyl, n-C14:0) + Phosphate  (cytosol)
   Genes: AL536_RS30090

23. Diacylglycerol kinase (n-C14:0)
   1,2-Diacyl-sn-glycerol (ditetradecanoyl, n-C14:0) + ATP -> ADP + H+ + 1,2-ditetradecanoyl-sn-glycerol 3-phosphate  (cytosol)
   Genes: AL536_RS43910 or AL536_RS30640

24. Acylphosphatase (C14:0)
   H2O + Tetradecanoyl-phosphate (n-C14:0) -> 2 H+ + Phosphate + Tetradecanoate (n-C14:0)  (cytosol)
   Genes: yccX

25. 2-acyl-glycerophospho-ethanolamine acyltransferase (n-C14:0)
   2-Acyl-sn-glycero-3-phosphoethanolamine (n-C14:0) + ATP + Tetradecanoate (n-C14:0) -> AMP + Phosphatidylethanolamine (ditetradecanoyl, n-C14:0) + Diphosphate  (cytosol)
   Genes: AL536_RS24060 or AL536_RS33490

26. 2-acyl-glycerophospho-glycerol acyltransferase (n-C14:0)
   2-Acyl-sn-glycero-3-phosphoglycerol (n-C14:0) + ATP + Tetradecanoate (n-C14:0) -> AMP + Phosphatidylglycerol (ditetradecanoyl, n-C14:0) + Diphosphate  (cytosol)
   Genes: AL536_RS24060 or AL536_RS33490

27. Acyl-(acyl carrier protein):phosphate acyltransferase (C14:1)
   H+ + Phosphate + Cis-tetradec-7-enoyl-[acyl-carrier protein] (n-C14:1) -> Acyl carrier protein + Tetradecanoyl-phosphate (n-C14:1)  (cytosol)
   Genes: acpP and plsX

28. Acyl-phosphate:glycerol-3-phosphate acyltransferase (C14:1)
   Glycerol 3-phosphate + Tetradecanoyl-phosphate (n-C14:1) -> 1-tetradec-7-enoyl-sn-glycerol 3-phosphate + H+ + Phosphate  (cytosol)
   Genes: plsY

29. 1-tetradec-7-enoyl-sn-glycerol 3-phosphate O-acyltransferase (n-C14:1), EC 2.3.1.51
   1-tetradec-7-enoyl-sn-glycerol 3-phosphate + Cis-tetradec-7-enoyl-[acyl-carrier protein] (n-C14:1) -> Acyl carrier protein + 1,2-ditetradec-7-enoyl-sn-glycerol 3-phosphate  (cytosol)
   Genes: AL536_RS30445

30. CDP-diacylglycerol synthetase (n-C14:1), EC 2.7.7.41
   CTP + H+ + 1,2-ditetradec-7-enoyl-sn-glycerol 3-phosphate -> CDP-1,2-ditetradec-7-enoylglycerol + Diphosphate  (cytosol)
   Genes: AL536_RS38450 or AL536_RS31935

31. Phosphatidylglycerol synthase (n-C14:1)
   CDP-1,2-ditetradec-7-enoylglycerol + Glycerol 3-phosphate -> CMP + H+ + Phosphatidylglycerophosphate (ditetradec-7-enoyl, n-C14:1)  (cytosol)
   Genes: pgsA

32. Phosphatidylglycerol phosphate phosphatase (n-C14:1)
   H2O + Phosphatidylglycerophosphate (ditetradec-7-enoyl, n-C14:1) -> Phosphatidylglycerol (ditetradec-7-enoyl, n-C14:1) + Phosphate  (cytosol)
   Genes: pgpA or AL536_RS30090

33. Phosphatidylserine syntase (n-C14:1)
   CDP-1,2-ditetradec-7-enoylglycerol + L-Serine -> CMP + H+ + Phosphatidylserine (ditetradec-7-enoyl, n-C14:1)  (cytosol)
   Genes: pssA

34. Phosphatidylserine decarboxylase (n-C14:1)
   H+ + Phosphatidylserine (ditetradec-7-enoyl, n-C14:1) -> CO2 + Phosphatidylethanolamine (ditetradec-7-enoyl, n-C14:1)  (cytosol)
   Genes: asd

35. Phosphatidate phosphatase (n-C14:1)
   H2O + 1,2-ditetradec-7-enoyl-sn-glycerol 3-phosphate -> 1,2-Diacyl-sn-glycerol (ditetradec-7-enoyl, n-C14:1) + Phosphate  (cytosol)
   Genes: AL536_RS30090

36. Diacylglycerol kinase (n-C14:1)
   1,2-Diacyl-sn-glycerol (ditetradec-7-enoyl, n-C14:1) + ATP -> ADP + H+ + 1,2-ditetradec-7-enoyl-sn-glycerol 3-phosphate  (cytosol)
   Genes: AL536_RS43910 or AL536_RS30640

37. Acylphosphatase (C14:1)
   H2O + Tetradecanoyl-phosphate (n-C14:1) -> 2 H+ + Phosphate + Tetradecenoate (n-C14:1)  (cytosol)
   Genes: yccX

38. 2-acyl-glycerophospho-ethanolamine acyltransferase (n-C14:1)
   2-Acyl-sn-glycero-3-phosphoethanolamine (n-C14:1) + ATP + Tetradecenoate (n-C14:1) -> AMP + Phosphatidylethanolamine (ditetradec-7-enoyl, n-C14:1) + Diphosphate  (cytosol)
   Genes: AL536_RS24060 or AL536_RS33490

39. 2-acyl-glycerophospho-glycerol acyltransferase (n-C14:1)
   2-Acyl-sn-glycero-3-phosphoglycerol (n-C14:1) + ATP + Tetradecenoate (n-C14:1) -> AMP + Phosphatidylglycerol (ditetradec-7-enoyl, n-C14:1) + Diphosphate  (cytosol)
   Genes: AL536_RS24060 or AL536_RS33490

40. Acyl-(acyl carrier protein):phosphate acyltransferase (C16:0)
   H+ + Palmitoyl-ACP (n-C16:0ACP) + Phosphate -> Acyl carrier protein + Hexadecanoyl-phosphate (n-C16:0)  (cytosol)
   Genes: acpP and plsX

41. Acyl-phosphate:glycerol-3-phosphate acyltransferase (C16:0)
   Glycerol 3-phosphate + Hexadecanoyl-phosphate (n-C16:0) -> 1-hexadecanoyl-sn-glycerol 3-phosphate + H+ + Phosphate  (cytosol)
   Genes: plsY

42. 1-hexadecanoyl-sn-glycerol 3-phosphate O-acyltransferase (n-C16:0), EC 2.3.1.51
   1-hexadecanoyl-sn-glycerol 3-phosphate + Palmitoyl-ACP (n-C16:0ACP) -> Acyl carrier protein + 1,2-dihexadecanoyl-sn-glycerol 3-phosphate  (cytosol)
   Genes: AL536_RS30445 or AL536_RS34515 or AL536_RS29620 or AL536_RS38455

43. CDP-diacylglycerol synthetase (n-C16:0), EC 2.7.7.41
   CTP + H+ + 1,2-dihexadecanoyl-sn-glycerol 3-phosphate -> CDP-1,2-dihexadecanoylglycerol + Diphosphate  (cytosol)
   Genes: AL536_RS38450 or AL536_RS31935

44. Phosphatidylglycerol synthase (n-C16:0), EC 2.7.8.5
   CDP-1,2-dihexadecanoylglycerol + Glycerol 3-phosphate -> CMP + H+ + Phosphatidylglycerophosphate (dihexadecanoyl, n-C16:0)  (cytosol)
   Genes: pgsA

45. Phosphatidylglycerol phosphate phosphatase (n-C16:0), EC 3.1.3.27
   H2O + Phosphatidylglycerophosphate (dihexadecanoyl, n-C16:0) -> Phosphatidylglycerol (dihexadecanoyl, n-C16:0) + Phosphate  (cytosol)
   Genes: pgpA or AL536_RS30090

46. Phosphatidylserine syntase (n-C16:0), EC 2.7.8.8
   CDP-1,2-dihexadecanoylglycerol + L-Serine -> CMP + H+ + Phosphatidylserine (dihexadecanoyl, n-C16:0)  (cytosol)
   Genes: pssA

47. Phosphatidylserine decarboxylase (n-C16:0), EC 4.1.1.65
   H+ + Phosphatidylserine (dihexadecanoyl, n-C16:0) -> CO2 + Phosphatidylethanolamine (dihexadecanoyl, n-C16:0)  (cytosol)
   Genes: asd

48. Phosphatidate phosphatase (n-C16:0), EC 3.1.3.4
   H2O + 1,2-dihexadecanoyl-sn-glycerol 3-phosphate -> 1,2-Diacyl-sn-glycerol (dihexadecanoyl, n-C16:0) + Phosphate  (cytosol)
   Genes: AL536_RS30090

49. Diacylglycerol kinase (n-C16:0), EC 2.7.1.107
   1,2-Diacyl-sn-glycerol (dihexadecanoyl, n-C16:0) + ATP -> ADP + H+ + 1,2-dihexadecanoyl-sn-glycerol 3-phosphate  (cytosol)
   Genes: AL536_RS43910 or AL536_RS30640

50. Acylphosphatase (C16:0)
   H2O + Hexadecanoyl-phosphate (n-C16:0) -> 2 H+ + Hexadecanoate (n-C16:0) + Phosphate  (cytosol)
   Genes: yccX

51. 2-acyl-glycerophospho-ethanolamine acyltransferase (n-C16:0), EC 2.3.1.40
   2-Acyl-sn-glycero-3-phosphoethanolamine (n-C16:0) + ATP + Hexadecanoate (n-C16:0) -> AMP + Phosphatidylethanolamine (dihexadecanoyl, n-C16:0) + Diphosphate  (cytosol)
   Genes: AL536_RS24060 or AL536_RS33490

52. 2-acyl-glycerophospho-glycerol acyltransferase (n-C16:0)
   2-Acyl-sn-glycero-3-phosphoglycerol (n-C16:0) + ATP + Hexadecanoate (n-C16:0) -> AMP + Phosphatidylglycerol (dihexadecanoyl, n-C16:0) + Diphosphate  (cytosol)
   Genes: AL536_RS24060 or AL536_RS33490

53. Acyl-(acyl carrier protein):phosphate acyltransferase (C16:1)
   H+ + Cis-hexadec-9-enoyl-[acyl-carrier protein] (n-C16:1) + Phosphate -> Acyl carrier protein + Hexadecanoyl-phosphate (n-C16:1)  (cytosol)
   Genes: acpP and plsX

54. Acyl-phosphate:glycerol-3-phosphate acyltransferase (C16:1)
   Glycerol 3-phosphate + Hexadecanoyl-phosphate (n-C16:1) -> 1-hexadec-9-enoyl-sn-glycerol 3-phosphate + H+ + Phosphate  (cytosol)
   Genes: plsY

55. 1-hexadec-7-enoyl-sn-glycerol 3-phosphate O-acyltransferase (n-C16:1), EC 2.3.1.51
   1-hexadec-9-enoyl-sn-glycerol 3-phosphate + Cis-hexadec-9-enoyl-[acyl-carrier protein] (n-C16:1) -> Acyl carrier protein + 1,2-dihexadec-9-enoyl-sn-glycerol 3-phosphate  (cytosol)
   Genes: AL536_RS30445

56. CDP-diacylglycerol synthetase (n-C16:1), EC 2.7.7.41
   CTP + H+ + 1,2-dihexadec-9-enoyl-sn-glycerol 3-phosphate -> CDP-1,2-dihexadec-9-enoylglycerol + Diphosphate  (cytosol)
   Genes: AL536_RS38450 or AL536_RS31935

57. Phosphatidylglycerol synthase (n-C16:1), EC 2.7.8.5
   CDP-1,2-dihexadec-9-enoylglycerol + Glycerol 3-phosphate -> CMP + H+ + Phosphatidylglycerophosphate (dihexadec-9-enoyl, n-C16:1)  (cytosol)
   Genes: pgsA

58. Phosphatidylglycerol phosphate phosphatase (n-C16:1), EC 3.1.3.27
   H2O + Phosphatidylglycerophosphate (dihexadec-9-enoyl, n-C16:1) -> Phosphatidylglycerol (dihexadec-9-enoyl, n-C16:1) + Phosphate  (cytosol)
   Genes: pgpA or AL536_RS30090

59. Phosphatidylserine syntase (n-C16:1), EC 2.7.8.8
   CDP-1,2-dihexadec-9-enoylglycerol + L-Serine -> CMP + H+ + Phosphatidylserine (dihexadec-9-enoyl, n-C16:1)  (cytosol)
   Genes: pssA

60. Phosphatidylserine decarboxylase (n-C16:1), EC 4.1.1.65
   H+ + Phosphatidylserine (dihexadec-9-enoyl, n-C16:1) -> CO2 + Phosphatidylethanolamine (dihexadec-9enoyl, n-C16:1)  (cytosol)
   Genes: asd

61. Phosphatidate phosphatase (n-C16:1)
   H2O + 1,2-dihexadec-9-enoyl-sn-glycerol 3-phosphate -> 1,2-Diacyl-sn-glycerol (dihexadec-9-enoyl, n-C16:1) + Phosphate  (cytosol)
   Genes: AL536_RS30090

62. Diacylglycerol kinase (n-C16:1)
   1,2-Diacyl-sn-glycerol (dihexadec-9-enoyl, n-C16:1) + ATP -> ADP + H+ + 1,2-dihexadec-9-enoyl-sn-glycerol 3-phosphate  (cytosol)
   Genes: AL536_RS43910 or AL536_RS30640

63. Acylphosphatase (C16:1)
   H2O + Hexadecanoyl-phosphate (n-C16:1) -> 2 H+ + Hexadecenoate (n-C16:1) + Phosphate  (cytosol)
   Genes: yccX

64. 2-acyl-glycerophospho-ethanolamine acyltransferase (n-C16:1)
   2-Acyl-sn-glycero-3-phosphoethanolamine (n-C16:1) + ATP + Hexadecenoate (n-C16:1) -> AMP + Phosphatidylethanolamine (dihexadec-9enoyl, n-C16:1) + Diphosphate  (cytosol)
   Genes: AL536_RS24060 or AL536_RS33490

65. 2-acyl-glycerophospho-glycerol acyltransferase (n-C16:1)
   2-Acyl-sn-glycero-3-phosphoglycerol (n-C16:1) + ATP + Hexadecenoate (n-C16:1) -> AMP + Phosphatidylglycerol (dihexadec-9-enoyl, n-C16:1) + Diphosphate  (cytosol)
   Genes: AL536_RS24060 or AL536_RS33490

66. Acyl-(acyl carrier protein):phosphate acyltransferase (C18:0)
   H+ + Octadecanoyl-ACP (n-C18:0ACP) + Phosphate -> Acyl carrier protein + Octadecanoyl-phosphate (n-C18:0)  (cytosol)
   Genes: acpP and plsX

67. Acyl-phosphate:glycerol-3-phosphate acyltransferase (C18:0)
   Glycerol 3-phosphate + Octadecanoyl-phosphate (n-C18:0) -> 1-octadecanoyl-sn-glycerol 3-phosphate + H+ + Phosphate  (cytosol)
   Genes: plsY

68. 1-octadecanoyl-sn-glycerol 3-phosphate O-acyltransferase (n-C18:0), EC 2.3.1.51
   1-octadecanoyl-sn-glycerol 3-phosphate + Octadecanoyl-ACP (n-C18:0ACP) -> Acyl carrier protein + 1,2-dioctadecanoyl-sn-glycerol 3-phosphate  (cytosol)
   Genes: AL536_RS30445

69. CDP-diacylglycerol synthetase (n-C18:0), EC 2.7.7.41
   CTP + H+ + 1,2-dioctadecanoyl-sn-glycerol 3-phosphate -> CDP-1,2-dioctadecanoylglycerol + Diphosphate  (cytosol)
   Genes: AL536_RS38450 or AL536_RS31935

70. Phosphatidylglycerol synthase (n-C18:0), EC 2.7.8.5
   CDP-1,2-dioctadecanoylglycerol + Glycerol 3-phosphate -> CMP + H+ + Phosphatidylglycerophosphate (dioctadecanoyl, n-C18:0)  (cytosol)
   Genes: pgsA

71. Phosphatidylglycerol phosphate phosphatase (n-C18:0), EC 3.1.3.27
   H2O + Phosphatidylglycerophosphate (dioctadecanoyl, n-C18:0) -> Phosphatidylglycerol (dioctadecanoyl, n-C18:0) + Phosphate  (cytosol)
   Genes: pgpA or AL536_RS30090

72. Phosphatidylserine syntase (n-C18:0), EC 2.7.8.8
   CDP-1,2-dioctadecanoylglycerol + L-Serine -> CMP + H+ + Phosphatidylserine (dioctadecanoyl, n-C18:0)  (cytosol)
   Genes: pssA

73. Phosphatidylserine decarboxylase (n-C18:0), EC 4.1.1.65
   H+ + Phosphatidylserine (dioctadecanoyl, n-C18:0) -> CO2 + Phosphatidylethanolamine (dioctadecanoyl, n-C18:0)  (cytosol)
   Genes: asd

74. Phosphatidate phosphatase (n-C18:0)
   H2O + 1,2-dioctadecanoyl-sn-glycerol 3-phosphate -> 1,2-Diacyl-sn-glycerol (dioctadecanoyl, n-C18:0) + Phosphate  (cytosol)
   Genes: AL536_RS30090

75. Diacylglycerol kinase (n-C18:0)
   1,2-Diacyl-sn-glycerol (dioctadecanoyl, n-C18:0) + ATP -> ADP + H+ + 1,2-dioctadecanoyl-sn-glycerol 3-phosphate  (cytosol)
   Genes: AL536_RS43910 or AL536_RS30640

76. Acylphosphatase (C18:0)
   H2O + Octadecanoyl-phosphate (n-C18:0) -> 2 H+ + Octadecanoate (n-C18:0) + Phosphate  (cytosol)
   Genes: yccX

77. 2-acyl-glycerophospho-ethanolamine acyltransferase (n-C18:0), EC 2.3.1.40
   2-Acyl-sn-glycero-3-phosphoethanolamine (n-C18:0) + ATP + Octadecanoate (n-C18:0) -> AMP + Phosphatidylethanolamine (dioctadecanoyl, n-C18:0) + Diphosphate  (cytosol)
   Genes: AL536_RS24060 or AL536_RS33490

78. 2-acyl-glycerophospho-glycerol acyltransferase (n-C18:0)
   2-Acyl-sn-glycero-3-phosphoglycerol (n-C18:0) + ATP + Octadecanoate (n-C18:0) -> AMP + Phosphatidylglycerol (dioctadecanoyl, n-C18:0) + Diphosphate  (cytosol)
   Genes: AL536_RS24060 or AL536_RS33490

79. Acyl-(acyl carrier protein):phosphate acyltransferase (C18:1)
   H+ + Cis-octadec-11-enoyl-[acyl-carrier protein] (n-C18:1) + Phosphate -> Acyl carrier protein + Octadecanoyl-phosphate (n-C18:1)  (cytosol)
   Genes: acpP and plsX

80. Acyl-phosphate:glycerol-3-phosphate acyltransferase (C18:1)
   Glycerol 3-phosphate + Octadecanoyl-phosphate (n-C18:1) -> 1-octadec-11-enoyl-sn-glycerol 3-phosphate + H+ + Phosphate  (cytosol)
   Genes: plsY

81. 1-octadec-7-enoyl-sn-glycerol 3-phosphate O-acyltransferase (n-C18:1), EC 2.3.1.51
   1-octadec-11-enoyl-sn-glycerol 3-phosphate + Cis-octadec-11-enoyl-[acyl-carrier protein] (n-C18:1) -> Acyl carrier protein + 1,2-dioctadec-11-enoyl-sn-glycerol 3-phosphate  (cytosol)
   Genes: AL536_RS30445

82. CDP-diacylglycerol synthetase (n-C18:1), EC 2.7.7.41
   CTP + H+ + 1,2-dioctadec-11-enoyl-sn-glycerol 3-phosphate -> CDP-1,2-dioctadec-11-enoylglycerol + Diphosphate  (cytosol)
   Genes: AL536_RS38450 or AL536_RS31935

83. Phosphatidylglycerol synthase (n-C18:1), EC 2.7.8.5
   CDP-1,2-dioctadec-11-enoylglycerol + Glycerol 3-phosphate -> CMP + H+ + Phosphatidylglycerophosphate (dioctadec-11-enoyl, n-C18:1)  (cytosol)
   Genes: pgsA

84. Phosphatidylglycerol phosphate phosphatase (n-C18:1), EC 3.1.3.27
   H2O + Phosphatidylglycerophosphate (dioctadec-11-enoyl, n-C18:1) -> Phosphatidylglycerol (dioctadec-11-enoyl, n-C18:1) + Phosphate  (cytosol)
   Genes: pgpA or AL536_RS30090

85. Phosphatidylserine syntase (n-C18:1), EC 2.7.8.8
   CDP-1,2-dioctadec-11-enoylglycerol + L-Serine -> CMP + H+ + Phosphatidylserine (dioctadec-11-enoyl, n-C18:1)  (cytosol)
   Genes: pssA

86. Phosphatidylserine decarboxylase (n-C18:1), EC 4.1.1.65
   H+ + Phosphatidylserine (dioctadec-11-enoyl, n-C18:1) -> CO2 + Phosphatidylethanolamine (dioctadec-11-enoyl, n-C18:1)  (cytosol)
   Genes: asd

87. Phosphatidate phosphatase (n-C18:1)
   H2O + 1,2-dioctadec-11-enoyl-sn-glycerol 3-phosphate -> 1,2-Diacyl-sn-glycerol (dioctadec-11-enoyl, n-C18:1) + Phosphate  (cytosol)
   Genes: AL536_RS30090

88. Diacylglycerol kinase (n-C18:1)
   1,2-Diacyl-sn-glycerol (dioctadec-11-enoyl, n-C18:1) + ATP -> ADP + H+ + 1,2-dioctadec-11-enoyl-sn-glycerol 3-phosphate  (cytosol)
   Genes: AL536_RS43910 or AL536_RS30640

89. Acylphosphatase (C18:1)
   H2O + Octadecanoyl-phosphate (n-C18:1) -> 2 H+ + Octadecenoate (n-C18:1) + Phosphate  (cytosol)
   Genes: yccX

90. 2-acyl-glycerophospho-ethanolamine acyltransferase (n-C18:1)
   2-Acyl-sn-glycero-3-phosphoethanolamine (n-C18:1) + ATP + Octadecenoate (n-C18:1) -> AMP + Phosphatidylethanolamine (dioctadec-11-enoyl, n-C18:1) + Diphosphate  (cytosol)
   Genes: AL536_RS24060 or AL536_RS33490

91. 2-acyl-glycerophospho-glycerol acyltransferase (n-C18:1)
   2-Acyl-sn-glycero-3-phosphoglycerol (n-C18:1) + ATP + Octadecenoate (n-C18:1) -> AMP + Phosphatidylglycerol (dioctadec-11-enoyl, n-C18:1) + Diphosphate  (cytosol)
   Genes: AL536_RS24060 or AL536_RS33490

92. Aldose reductase (acetol)
   Acetol + H+ + NADH -> (R)-Propane-1,2-diol + NAD+  (cytosol)

93. Glycerol-3-phosphate dehydrogenase (NADP), EC 1.1.1.94
   Dihydroxyacetone phosphate + H+ + NADPH -> Glycerol 3-phosphate + NADP+  (cytosol)
   Genes: gpsA

94. Glycerol-3-phosphate acyltransferase (C12:0), EC 2.3.1.15
   Dodecanoyl-ACP (n-C12:0ACP) + Glycerol 3-phosphate -> 1-dodecanoyl-sn-glycerol 3-phosphate + Acyl carrier protein  (cytosol)
   Genes: plsB or (acpP and plsB)

95. Glycerol-3-phosphate acyltransferase (C14:0), EC 2.3.1.15
   Glycerol 3-phosphate + Myristoyl-ACP (n-C14:0ACP) -> 1-tetradecanoyl-sn-glycerol 3-phosphate + Acyl carrier protein  (cytosol)
   Genes: plsB or (acpP and plsB)

96. Glycerol-3-phosphate acyltransferase (C14:1), EC 2.3.1.15
   Glycerol 3-phosphate + Cis-tetradec-7-enoyl-[acyl-carrier protein] (n-C14:1) -> 1-tetradec-7-enoyl-sn-glycerol 3-phosphate + Acyl carrier protein  (cytosol)
   Genes: plsB or (acpP and plsB)

97. Glycerol-3-phosphate acyltransferase (C16:0), EC 2.3.1.15
   Glycerol 3-phosphate + Palmitoyl-ACP (n-C16:0ACP) -> 1-hexadecanoyl-sn-glycerol 3-phosphate + Acyl carrier protein  (cytosol)
   Genes: plsB or (acpP and plsB)

98. Glycerol-3-phosphate acyltransferase (C16:1), EC 2.3.1.15
   Glycerol 3-phosphate + Cis-hexadec-9-enoyl-[acyl-carrier protein] (n-C16:1) -> 1-hexadec-9-enoyl-sn-glycerol 3-phosphate + Acyl carrier protein  (cytosol)
   Genes: plsB or (acpP and plsB)

99. Glycerol-3-phosphate acyltransferase (C18:0), EC 2.3.1.15
   Glycerol 3-phosphate + Octadecanoyl-ACP (n-C18:0ACP) -> 1-octadecanoyl-sn-glycerol 3-phosphate + Acyl carrier protein  (cytosol)
   Genes: plsB or (acpP and plsB)

100. Glycerol-3-phosphate acyltransferase (C18:1), EC 2.3.1.15
   Glycerol 3-phosphate + Cis-octadec-11-enoyl-[acyl-carrier protein] (n-C18:1) -> 1-octadec-11-enoyl-sn-glycerol 3-phosphate + Acyl carrier protein  (cytosol)
   Genes: plsB or (acpP and plsB)

101. Glycerophosphodiester phosphodiesterase (Glycerophosphocholine), EC 3.1.4.46
   Sn-Glycero-3-phosphocholine + H2O -> Choline + Glycerol 3-phosphate + H+  (cytosol)
   Genes: AL536_RS35980 or glpQ

102. Glycerophosphodiester phosphodiesterase (Glycerophosphocholine), EC 3.1.4.46
   Sn-Glycero-3-phosphocholine + H2O -> Choline + Glycerol 3-phosphate + H+  (periplasm)
   Genes: glpQ

103. Glycerophosphodiester phosphodiesterase (Glycerophosphoserine), EC 3.1.4.46
   Glycerophosphoserine + H2O -> Glycerol 3-phosphate + H+ + L-Serine  (cytosol)
   Genes: AL536_RS35980 or glpQ

104. Glycerophosphodiester phosphodiesterase (Glycerophosphoserine), EC 3.1.4.46
   Glycerophosphoserine + H2O -> Glycerol 3-phosphate + H+ + L-Serine  (periplasm)
   Genes: glpQ

105. Glycerophosphodiester phosphodiesterase (Glycerophosphoinositol), EC 3.1.4.44
   Sn-Glycero-3-phospho-1-inositol + H2O -> Glycerol 3-phosphate + H+ + Myo-Inositol  (cytosol)
   Genes: AL536_RS35980 or glpQ

106. Glycerophosphodiester phosphodiesterase (Glycerophosphoinositol), EC 3.1.4.44
   Sn-Glycero-3-phospho-1-inositol + H2O -> Glycerol 3-phosphate + H+ + Myo-Inositol  (periplasm)
   Genes: glpQ

107. Lysophospholipase L2 (2-acylglycerophosphotidate, n-C12:0), EC 3.1.1.5
   2-dodecanoyl-sn-glycerol 3-phosphate + H2O -> Dodecanoate (n-C12:0) + Glycerol 3-phosphate + 2 H+  (cytosol)
   Genes: AL536_RS43775

108. Lysophospholipase L2 (2-acylglycerophosphotidate, n-C14:0), EC 3.1.1.5
   2-tetradecanoyl-sn-glycerol 3-phosphate + H2O -> Glycerol 3-phosphate + 2 H+ + Tetradecanoate (n-C14:0)  (cytosol)
   Genes: AL536_RS43775

109. Lysophospholipase L2 (2-acylglycerophosphotidate, n-C14:1), EC 3.1.1.5
   2-tetradec-7-enoyl-sn-glycerol 3-phosphate + H2O -> Glycerol 3-phosphate + 2 H+ + Tetradecenoate (n-C14:1)  (cytosol)
   Genes: AL536_RS43775

110. Lysophospholipase L2 (2-acylglycerophosphotidate, n-C16:0), EC 3.1.1.5
   2-hexadecanoyl-sn-glycerol 3-phosphate + H2O -> Glycerol 3-phosphate + 2 H+ + Hexadecanoate (n-C16:0)  (cytosol)
   Genes: AL536_RS43775

111. Lysophospholipase L2 (2-acylglycerophosphotidate, n-C16:1)
   2-hexadec-9-enoyl-sn-glycerol 3-phosphate + H2O -> Glycerol 3-phosphate + 2 H+ + Hexadecenoate (n-C16:1)  (cytosol)
   Genes: AL536_RS43775